One subsystem of . (ModelSEED/MicrobiomeNotebooks), a genome-scale metabolic model of [Ruminococcus] torques ATCC 27756: 14 reactions and 26 genes.
The model file names no subsystems; reactions are grouped by the subsystem or pathway that their identifiers have in BiGG, VMH, KEGG or MetaCyc, so a group may be only a fragment of its pathway.

1. L-Aspartic acid:oxygen oxidoreductase (deaminating), EC 1.4.3.16, 1.4.3.2
   H2O + O2 + L-Aspartate -> NH3 + H2O2 + Oxaloacetate  (cytosol)
   Genes: JBCLGH_11710

2. L-Aspartate:2-oxoglutarate aminotransferase, EC 2.6.1.1
   2-Oxoglutarate + L-Aspartate <-> L-Glutamate + Oxaloacetate  (cytosol)
   Genes: JBCLGH_01205 or JBCLGH_07085 or JBCLGH_07140 or JBCLGH_07470 or JBCLGH_07470

3. L-glutamine:D-fructose-6-phosphate isomerase (deaminating), EC 2.6.1.16
   L-Glutamine + D-fructose-6-phosphate <-> L-Glutamate + D-Glucosamine phosphate  (cytosol)
   Genes: JBCLGH_02785

4. L-Glutamate:ammonia ligase (ADP-forming), EC 6.3.1.2
   ATP + NH3 + L-Glutamate -> ADP + Phosphate + L-Glutamine + H+  (cytosol)
   Genes: JBCLGH_09390 or JBCLGH_10720 or JBCLGH_09410 or JBCLGH_09390 or JBCLGH_10720

5. L-aspartate:L-glutamine amido-ligase (AMP-forming), EC 6.3.5.4
   H2O + ATP + L-Aspartate + L-Glutamine -> PPi + AMP + L-Glutamate + 2 H+ + L-Asparagine  (cytosol)
   Genes: JBCLGH_04685 or JBCLGH_09380 or JBCLGH_11665 or JBCLGH_00555

6. L-Glutamate:NADP+ oxidoreductase (deaminating), EC 1.4.1.3, 1.4.1.4
   H2O + NADP + L-Glutamate <-> NADPH + NH3 + 2-Oxoglutarate + H+  (cytosol)
   Genes: JBCLGH_06735 or JBCLGH_04540 or JBCLGH_09400

7. L-Glutamate:NADP+ oxidoreductase (transaminating), EC 1.4.1.13
   NADP + 2 L-Glutamate <-> NADPH + 2-Oxoglutarate + L-Glutamine + H+  (cytosol)
   Genes: JBCLGH_04540 or JBCLGH_09400

8. L-Glutamine amidohydrolase, EC 3.5.1.2, 3.5.1.38, 6.3.5.4
   H2O + L-Glutamine -> NH3 + L-Glutamate  (cytosol)
   Genes: JBCLGH_09365 and (JBCLGH_09360 or JBCLGH_11745) and JBCLGH_02730

9. L-Aspartate:ammonia ligase (AMP-forming), EC 6.3.1.1, 6.3.5.4
   ATP + NH3 + L-Aspartate -> PPi + AMP + 2 H+ + L-Asparagine  (cytosol)
   Genes: JBCLGH_09905

10. Carbon-dioxide:ammonia ligase (ADP-forming,carbamate-phosphorylating), EC 6.3.4.16, 6.3.4.16-
   H2O + 2 ATP + CO2 + NH3 -> 2 ADP + Phosphate + 3 H+ + Carbamoylphosphate  (cytosol)
   Genes: JBCLGH_01670 or JBCLGH_09375

11. L-Citrulline:L-aspartate ligase (AMP-forming), EC 6.3.4.5
   ATP + L-Aspartate + Citrulline -> PPi + AMP + 2 H+ + L-Argininosuccinate  (cytosol)
   Genes: JBCLGH_08390 or JBCLGH_09450

12. 2-(Nomega-L-arginino)succinate arginine-lyase (fumarate-forming), EC 4.3.2.1
   L-Argininosuccinate <-> L-Arginine + Fumarate  (cytosol)
   Genes: JBCLGH_04270

13. L-Alanine:glyoxylate aminotransferase, EC 2.6.1.44
   L-Alanine + Glyoxalate -> Pyruvate + Glycine  (cytosol)

14. L-Alanine:NAD+ oxidoreductase (deaminating), EC 1.4.1.1
   NADH + NH3 + Pyruvate + H+ -> H2O + NAD + L-Alanine  (cytosol)

Genes: JBCLGH_11710, JBCLGH_04685, JBCLGH_09380, JBCLGH_11665, JBCLGH_00555, JBCLGH_04270, JBCLGH_09905, JBCLGH_02785, JBCLGH_09390, JBCLGH_10720, JBCLGH_09410, JBCLGH_01670, JBCLGH_09375, JBCLGH_09365, JBCLGH_09360, JBCLGH_11745, JBCLGH_02730, JBCLGH_06735, JBCLGH_04540, JBCLGH_09400, JBCLGH_01205, JBCLGH_07085, JBCLGH_07140, JBCLGH_07470, JBCLGH_08390, JBCLGH_09450

Subsystem: Alanine, aspartate and glutamate metabolism